GCA_000010425.1 (dienerlab/2026_strain_course): L-glutamate degradation V (via hydroxyglutarate)
Organism: an organism or community that the file does not name
5 reactions and 2 genes.

1. L-Glutamate:NAD+ oxidoreductase (deaminating) (rxn00182_c0), EC 1.4.1.3
   H2O + NAD + L-Glutamate <=> H+ + NADH + 2-Oxoglutarate + NH3  (cytosol)
   Genes: AP009256_1_8

2. (S)-alpha-hydroxyglutarate dehydrogenase (rxn10432_c0), EC 1.1.1.399
   NAD + (S)-2-Hydroxyglutarate <=> H+ + NADH + 2-Oxoglutarate  (cytosol)
   Genes: AP009256_1_1153

3. rxn11732 (rxn11732_c0), EC 1.1.1.399
   NAD + 2-Hydroxyglutarate <=> H+ + NADH + 2-Oxoglutarate  (cytosol)
   Genes: AP009256_1_1153

4. KETOGLUTREDUCT-RXN (rxn15726_c0), EC 1.1.1.399
   NAD + (R)-2-Hydroxyglutarate <=> H+ + NADH + 2-Oxoglutarate  (cytosol)
   Genes: AP009256_1_1153

5. phenazine-1-carboxylic acid synthesis, step 2 (rxn13823_c0), EC 1.1.1.399
   H2O + 2-amino-2-deoxyisochorismic acid => H+ + Pyruvate + trans-2,3-dihydro-3-hydroxyanthranilic acid  (cytosol)
   Genes: AP009256_1_1153